One subsystem of Parabacteroides sp. D13 (cgj-tang/MAMBO_MCMC_run), a genome-scale metabolic model of Parabacteroides sp. D13: 3 reactions and 3 genes.
The model file names no subsystems; reactions are grouped by the subsystem or pathway that their identifiers have in BiGG, VMH, KEGG or MetaCyc, so a group may be only a fragment of its pathway.

reaction | equation | compartment | EC | gene rule | PMID
adenylate kinase (Inorganic triphosphate) | AMP + triphosphate(5-) ⇌ ADP + Diphosphate | cytosol | 2.7.4.3 | 0000000.0.peg.3277 | -
Phosphoribosylaminoimidazole carboxylase | 5-amino-1-(5-phospho-D-ribosyl)imidazole + ATP + Bicarbonate → 5-amino-1-(5-phospho-D-ribosyl)imidazole-4-carboxylate + ADP + H+ + phosphate | cytosol | 4.1.1.21 | 563193.3.peg.1037 | -
CTP synthase (NH3) | ATP + Ammonium + UTP → ADP + CTP + 2 H+ + phosphate | cytosol | 6.3.4.2 | 0000000.0.peg.2619 | -

Genes: 0000000.0.peg.3277, 563193.3.peg.1037, 0000000.0.peg.2619

Subsystem: Nucleotide Metabolism